Pathway: Lysine degradation - Sphingobacterium sp. 21
KEGG pathway shg00310
Organism: Sphingobacterium sp. 21 (Prokaryotes > Bacteria > Bacteroidota > Sphingobacterium)
Genes are placed on KEGG's reference pathway by orthology. The organism may not use every step.
Class: Metabolism > Amino acid metabolism

Reactions
  5-Oxopentanoate <=> Glutarate. 5-Oxopentanoate + NAD+ + H2O <=> Glutarate + NADH + H+ (R02401, EC 1.2.1.20). Catalysed by succinate-semialdehyde dehydrogenase / glutarate-semialdehyde dehydrogenase: Sph21_5246.
  Glutaryl-CoA => Crotonoyl-CoA. Glutaryl-CoA + Electron-transferring flavoprotein <=> Crotonoyl-CoA + Reduced electron-transferring flavoprotein + CO2 (R02488, EC 1.3.8.6). Catalysed by glutaryl-CoA dehydrogenase: Sph21_2999.
  Acetoacetyl-CoA => Acetyl-CoA. 2 Acetyl-CoA <=> CoA + Acetoacetyl-CoA (R00238, EC 2.3.1.9). Catalysed by acetyl-CoA C-acetyltransferase: Sph21_2475.
  L-2-Aminoadipate 6-semialdehyde <=> L-2-Aminoadipate (R13037). Catalysed by L-aminoadipate-semialdehyde dehydrogenase: Sph21_1336.
  [Dihydrolipoyllysine-residue succinyltransferase] S-glutaryldihydrolipoyllysine => Glutaryl-CoA. Glutaryl-CoA + Enzyme N6-(dihydrolipoyl)lysine <=> CoA + [Dihydrolipoyllysine-residue succinyltransferase] S-glutaryldihydrolipoyllysine (R02571, EC 2.3.1.61). Catalysed by 2-oxoglutarate dehydrogenase E2 component (dihydrolipoamide succinyltransferase): Sph21_1685, Sph21_2539.
  Enzyme N6-(dihydrolipoyl)lysine => Enzyme N6-(lipoyl)lysine. Enzyme N6-(dihydrolipoyl)lysine + NAD+ <=> Enzyme N6-(lipoyl)lysine + NADH + H+ (R07618, EC 1.8.1.4). Catalysed by dihydrolipoyl dehydrogenase: Sph21_1690, Sph21_3439.
